One subsystem of KBase model GCF_000021925.1, a genome-scale metabolic model of Desulfitobacterium hafniense DCB-2: 28 reactions and 48 genes.
The model file names no subsystems; reactions are grouped by the subsystem or pathway that their identifiers have in BiGG, VMH, KEGG or MetaCyc, so a group may be only a fragment of its pathway.

1. Cob(1)alamin transport via ABC system, EC 3.6.3.33
   H2O [cytosol] + ATP [cytosol] + Cbl [extracellular space] -> ADP [cytosol] + Phosphate [cytosol] + H+ [cytosol] + Cbl [cytosol]
   Genes: DHAF_RS16235 and DHAF_RS16225 and DHAF_RS16240

2. nonpolar-amino-acid-transporting ATPase, EC 3.6.3.22
   H2O [cytosol] + ATP [cytosol] + L-Leucine [extracellular space] -> ADP [cytosol] + Phosphate [cytosol] + H+ [cytosol] + L-Leucine [cytosol]
   Genes: DHAF_RS24525 or DHAF_RS24535 or DHAF_RS24530 or DHAF_RS24540 or DHAF_RS24545

3. nonpolar-amino-acid-transporting ATPase, EC 3.6.3.22
   H2O [cytosol] + ATP [cytosol] + L-Methionine [extracellular space] -> ADP [cytosol] + Phosphate [cytosol] + L-Methionine [cytosol] + H+ [cytosol]
   Genes: DHAF_RS07410 and DHAF_RS07415

4. choline transport via ABC system
   H2O [cytosol] + ATP [cytosol] + Choline [extracellular space] -> ADP [cytosol] + Phosphate [cytosol] + H+ [cytosol] + Choline [cytosol]
   Genes: DHAF_RS14025

5. ethanesulfonate transport via ABC system
   H2O [cytosol] + ATP [cytosol] + ethanesulfonate [extracellular space] -> ADP [cytosol] + Phosphate [cytosol] + H+ [cytosol] + ethanesulfonate [cytosol]
   Genes: DHAF_RS09535 and DHAF_RS18150 and DHAF_RS06805 and DHAF_RS09540 and DHAF_RS18160

6. ATP phosphohydrolase (taurine-importing), EC 3.6.3.36, 3.A.1.17.-
   H2O [cytosol] + ATP [cytosol] + Taurine [extracellular space] -> ADP [cytosol] + Phosphate [cytosol] + H+ [cytosol] + Taurine [cytosol]
   Genes: (DHAF_RS09535 and DHAF_RS18150 and DHAF_RS06805 and DHAF_RS09540 and DHAF_RS18160) or (DHAF_RS06795 and DHAF_RS19485 and DHAF_RS13095 and DHAF_RS09545) or (DHAF_RS18155 and DHAF_RS13335) or DHAF_RS13340

7. spermidine transport via ABC system, EC 3.6.3.31
   H2O [cytosol] + ATP [cytosol] + Spermidine [extracellular space] -> ADP [cytosol] + Phosphate [cytosol] + H+ [cytosol] + Spermidine [cytosol]
   Genes: DHAF_RS12800 and DHAF_RS12795 and DHAF_RS12785 and DHAF_RS12790

8. D-xylose transport in via proton symport
   H+ [extracellular space] + Xylose [extracellular space] <-> H+ [cytosol] + Xylose [cytosol]
   Genes: DHAF_RS11760

9. D-methionine transport via ABC system, EC 7.4.2.j
   H2O [cytosol] + ATP [cytosol] + D-Methionine [extracellular space] -> ADP [cytosol] + Phosphate [cytosol] + H+ [cytosol] + D-Methionine [cytosol]
   Genes: DHAF_RS07410 and DHAF_RS07415

10. putrescine transport via ABC system, EC 3.6.3.31
   H2O [cytosol] + ATP [cytosol] + Putrescine [extracellular space] -> ADP [cytosol] + Phosphate [cytosol] + H+ [cytosol] + Putrescine [cytosol]
   Genes: DHAF_RS12800 and DHAF_RS12795 and DHAF_RS12785 and DHAF_RS12790

11. L-arabinose transport via ABC system
   H2O [cytosol] + ATP [cytosol] + L-Arabinose [extracellular space] -> ADP [cytosol] + Phosphate [cytosol] + H+ [cytosol] + L-Arabinose [cytosol]
   Genes: DHAF_RS10755 and DHAF_RS08335

12. ATP phosphohydrolase (disaccharide-importing), EC 3.6.3.18
   H2O [cytosol] + ATP [cytosol] + Amylotriose [extracellular space] -> ADP [cytosol] + Phosphate [cytosol] + H+ [cytosol] + Amylotriose [cytosol]
   Genes: DHAF_RS13200 and DHAF_RS10755 and DHAF_RS13210 and DHAF_RS08335

13. Maltose-ABC transport, EC 3.6.3.18, 3.6.3.19, 3.A.1.1.-
   H2O [cytosol] + ATP [cytosol] + Maltose [extracellular space] -> ADP [cytosol] + Phosphate [cytosol] + H+ [cytosol] + Maltose [cytosol]
   Genes: (DHAF_RS13200 and DHAF_RS10755 and DHAF_RS08335) or (DHAF_RS10755 and DHAF_RS08335) or DHAF_RS13210

14. Isethionate transport via ABC system
   H2O [cytosol] + ATP [cytosol] + Isethionate [extracellular space] -> ADP [cytosol] + Phosphate [cytosol] + H+ [cytosol] + Isethionate [cytosol]
   Genes: DHAF_RS09535 and DHAF_RS18150 and DHAF_RS06805 and DHAF_RS09540 and DHAF_RS18160

15. butanesulfonate transport via ABC system
   H2O [cytosol] + ATP [cytosol] + butanesulfonate [extracellular space] -> ADP [cytosol] + Phosphate [cytosol] + H+ [cytosol] + butanesulfonate [cytosol]
   Genes: DHAF_RS09535 and DHAF_RS18150 and DHAF_RS06805 and DHAF_RS09540 and DHAF_RS18160

16. Glycine betaine transport via ABC system, EC 3.A.1.12.-
   H2O [cytosol] + ATP [cytosol] + BET [extracellular space] -> ADP [cytosol] + Phosphate [cytosol] + H+ [cytosol] + BET [cytosol]
   Genes: (DHAF_RS11460 and DHAF_RS14020 and DHAF_RS11455 and DHAF_RS11465) or DHAF_RS13080 or DHAF_RS14015 or DHAF_RS11465

17. formate transport in via proton symport
   Formate [extracellular space] + H+ [extracellular space] <-> Formate [cytosol] + H+ [cytosol]
   Genes: DHAF_RS02835

18. nonpolar-amino-acid-transporting ATPase, EC 3.6.3.22
   H2O [cytosol] + ATP [cytosol] + L-Proline [extracellular space] -> ADP [cytosol] + Phosphate [cytosol] + H+ [cytosol] + L-Proline [cytosol]
   Genes: DHAF_RS13080 or DHAF_RS14015

19. monosaccharide-transporting ATPase, EC 3.6.3.17
   H2O [cytosol] + ATP [cytosol] + D-Ribose [extracellular space] -> ADP [cytosol] + Phosphate [cytosol] + H+ [cytosol] + D-Ribose [cytosol]
   Genes: DHAF_RS11200

20. Crotono-betaine ABC transport
   H2O [cytosol] + ATP [cytosol] + crotonobetaine [extracellular space] -> ADP [cytosol] + Phosphate [cytosol] + H+ [cytosol] + crotonobetaine [cytosol]
   Genes: DHAF_RS11465 and DHAF_RS11460 and DHAF_RS11455 and DHAF_RS14020

21. sulfoacetate transport via ABC system
   H2O [cytosol] + ATP [cytosol] + Sulfoacetate [extracellular space] -> ADP [cytosol] + Phosphate [cytosol] + H+ [cytosol] + Sulfoacetate [cytosol]
   Genes: DHAF_RS09535 and DHAF_RS18150 and DHAF_RS06805 and DHAF_RS09540 and DHAF_RS18160

22. glycolate transport via proton symport, reversible
   H+ [extracellular space] + Glycolate [extracellular space] <-> H+ [cytosol] + Glycolate [cytosol]
   Genes: DHAF_RS17005

23. maltohexaose transport via ABC system
   H2O [cytosol] + ATP [cytosol] + Maltohexaose [extracellular space] -> ADP [cytosol] + Phosphate [cytosol] + H+ [cytosol] + Maltohexaose [cytosol]
   Genes: DHAF_RS13210 or (DHAF_RS13200 and DHAF_RS08335 and DHAF_RS10755)

24. nonpolar-amino-acid-transporting ATPase, EC 3.6.3.22
   H2O [cytosol] + ATP [cytosol] + L-Isoleucine [extracellular space] -> ADP [cytosol] + Phosphate [cytosol] + H+ [cytosol] + L-Isoleucine [cytosol]
   Genes: DHAF_RS24525 or DHAF_RS24535 or DHAF_RS24530 or DHAF_RS24540

25. methanesulfonate transport via ABC system
   H2O [cytosol] + ATP [cytosol] + methanesulfonate [extracellular space] -> ADP [cytosol] + Phosphate [cytosol] + H+ [cytosol] + methanesulfonate [cytosol]
   Genes: DHAF_RS09535 and DHAF_RS18150 and DHAF_RS06805 and DHAF_RS09540 and DHAF_RS18160

26. ATP phosphohydrolase (polar-amino-acid-importing), EC 3.6.3.21, 7.4.2.1
   H2O [cytosol] + ATP [cytosol] + L-Glutamine [extracellular space] -> ADP [cytosol] + Phosphate [cytosol] + L-Glutamine [cytosol] + H+ [cytosol]
   Genes: DHAF_RS23680 and DHAF_RS05235 and DHAF_RS22710 and DHAF_RS23685 and DHAF_RS22885 and DHAF_RS05220 and DHAF_RS23690

27. nonpolar-amino-acid-transporting ATPase, EC 3.6.3.22
   H2O [cytosol] + ATP [cytosol] + L-Valine [extracellular space] -> ADP [cytosol] + Phosphate [cytosol] + H+ [cytosol] + L-Valine [cytosol]
   Genes: DHAF_RS24525 or DHAF_RS24535 or DHAF_RS24530 or DHAF_RS24540

28. D-Glucose-ABC transport, EC 7.5.2.-
   H2O [cytosol] + ATP [cytosol] + D-Glucose [extracellular space] -> ADP [cytosol] + Phosphate [cytosol] + D-Glucose [cytosol] + H+ [cytosol]
   Genes: DHAF_RS10755 and DHAF_RS08335

Genes: DHAF_RS16235, DHAF_RS16225, DHAF_RS16240, DHAF_RS24525, DHAF_RS24535, DHAF_RS24530, DHAF_RS24540, DHAF_RS24545, DHAF_RS07410, DHAF_RS07415, DHAF_RS14025, DHAF_RS09535, DHAF_RS18150, DHAF_RS06805, DHAF_RS09540, DHAF_RS18160, DHAF_RS06795, DHAF_RS19485, DHAF_RS13095, DHAF_RS09545, DHAF_RS18155, DHAF_RS13335, DHAF_RS13340, DHAF_RS12800, DHAF_RS12795, DHAF_RS12785, DHAF_RS12790, DHAF_RS11760, DHAF_RS10755, DHAF_RS08335, DHAF_RS13200, DHAF_RS13210, DHAF_RS11460, DHAF_RS14020, DHAF_RS11455, DHAF_RS11465, DHAF_RS13080, DHAF_RS14015, DHAF_RS02835, DHAF_RS11200, DHAF_RS17005, DHAF_RS23680, DHAF_RS05235, DHAF_RS22710, DHAF_RS23685, DHAF_RS22885, DHAF_RS05220, DHAF_RS23690

Subsystem: Transport, Inner Membrane